Glycerophospholipid metabolism in [Clostridium] hylemonae
Subsystem of 89153.9 (emmamglass/ProbioticsAndWomensHealth), a genome-scale metabolic model of [Clostridium] hylemonae. It holds 9 reactions and 18 genes.
The model file names no subsystems; reactions are grouped by the subsystem or pathway that their identifiers have in BiGG, VMH, KEGG or MetaCyc, so a group may be only a fragment of its pathway.
The model names genes by KEGG entries, such as csci:HDCHBGLK_00172. These are probably homologs, not this organism's own genes.

- ps_BS + H+ <-> CO2 + Phosphatidylethanolamine in the cytosol. Phsophatidyl-L-serine carboxy-lyase (EC 4.1.1.65), encoded by csci:HDCHBGLK_00172 or lbl:LBL_1850 or laj:A0128_11655 or lbj:LBJ_1632.
- Glycerophosphoethanolamine + H2O -> Glycerol-3-phosphate + Aminoethanol + H+ in the cytosol. Glycerophosphodiester phosphodiesterase (Glycerophosphoethanolamine) (EC 3.1.4.2, 3.1.4.46), encoded by tmr:Tmar_1404 or bon:A361_18640 or arf:AR1Y2_2482 or bcf:bcf_13095.
- CDP-diacylglycerol + Glycerol-3-phosphate <-> Phosphatidylglycerophosphate + CMP + H+ in the cytosol. CDPdiacylglycerol:sn-glycerol-3-phosphate 3-phosphatidyltransferase (EC 2.7.8.5), encoded by csci:HDCHBGLK_02882.
- NAD + Glycerol-3-phosphate <-> NADH + H+ + Glycerone-phosphate in the cytosol. 1.1.1.8-RXN (EC 1.1.1.94), encoded by csci:HDCHBGLK_02856.
- NADP + Glycerol-3-phosphate <-> NADPH + H+ + Glycerone-phosphate in the cytosol. Glycerol-3-Phosphate Dehydrogenase (Nad(P)+)-(Nadp) (EC 1.1.1.94), encoded by csci:HDCHBGLK_02856.
- FAD + Glycerol-3-phosphate <-> Glycerone-phosphate + FADH2 in the cytosol. RXN-6841 (EC 1.1.5.3, 1.1.99.5), encoded by elm:ELI_3033 or csci:HDCHBGLK_00369.
- Glycerophosphocholine + H2O -> Choline + H+ + Glycerol-3-phosphate in the cytosol. Sn-Glycero-3-Phosphocholine Glycerophosphohydrolase (EC 3.1.4.2, 3.1.4.46), encoded by tmr:Tmar_1404 or bon:A361_18640 or arf:AR1Y2_2482 or bcf:bcf_13095.
- 2 Phosphatidylglycerol <-> Cardiolipin + Glycerol in the cytosol. cardiolipin synthase (EC 2.7.8.-), encoded by anr:Ana3638_18280 or csci:HDCHBGLK_01453 or xph:XppCFBP6546_13635 or csci:HDCHBGLK_03324 or sdo:SD1155_00150.
- CTP + 1,2-diacyl-sn-glycerol 3-phosphate <-> PPi + CDP-diacylglycerol in the cytosol. CTP:phosphatidate cytidyltransferase (EC 2.7.7.41), encoded by csci:HDCHBGLK_02751.

Genes: csci:HDCHBGLK_00172, lbl:LBL_1850, laj:A0128_11655, lbj:LBJ_1632, tmr:Tmar_1404, bon:A361_18640, arf:AR1Y2_2482, bcf:bcf_13095, csci:HDCHBGLK_02882, anr:Ana3638_18280, csci:HDCHBGLK_01453, xph:XppCFBP6546_13635, csci:HDCHBGLK_03324, sdo:SD1155_00150, csci:HDCHBGLK_02856, csci:HDCHBGLK_02751, elm:ELI_3033, csci:HDCHBGLK_00369